One subsystem of AGORA2 Escherichia coli B185, a genome-scale metabolic model of Escherichia coli B185, version 2.01: 6 reactions and 13 genes.

1. GTP:alpha-D-glucose-1-phosphate guanylyltransferase
   D-Glucose 1-phosphate + GTP + H+ => GDP-glucose + Diphosphate  (cytosol)
   Genes: ECDG_RS19065 or WP_000011613.1

2. CDP-3,6-dideoxy-D-glucose 2-epimerase
   CDP-3,6-dideoxy-D-glucose <=> CDP-3,6-dideoxy-D-mannose  (cytosol)
   Genes: ECDG_RS04230

3. ADP:glucose-1-phosphate adenylyltransferase
   ADP + D-Glucose 1-phosphate + H+ <=> ADP alpha-D-glucoside(2-) + phosphate  (cytosol)
   Genes: WP_001090361.1

4. Glucose-1-Phosphate Thymidylyltransferase, EC 2.7.7.24
   dTTP + D-Glucose 1-phosphate + H+ => dTDP-glucose(2-) + Diphosphate  (cytosol)
   Genes: ECDG_RS04215 or WP_000857512.1 or ECDG_RS13610

5. DTDPglucose 4, 6-Dehydratase, EC 4.2.1.46
   dTDP-glucose(2-) => dTDP-4-dehydro-6-deoxy-alpha-D-glucose(2-) + H2O  (cytosol)
   Genes: WP_000699440.1 or WP_001226601.1 or ECDG_RS13600 or ECDG_RS04220

6. ATP:D-ribose-5-phosphate 1-phosphotransferase
   ATP + alpha-D-Ribose 5-phosphate <=> ADP + H+ + D-Ribose 1,5-bisphosphate  (cytosol)
   Genes: WP_000068079.1 or ECDG_RS17525

Genes: ECDG_RS19065, WP_000011613.1, ECDG_RS04230, WP_001090361.1, ECDG_RS04215, WP_000857512.1, ECDG_RS13610, WP_000068079.1, ECDG_RS17525, WP_000699440.1, WP_001226601.1, ECDG_RS13600, ECDG_RS04220

Subsystem: Nucleotide sugar metabolism